AGORA2 Lactobacillus iners LactinV 11V1 d: Flavonoid, isoflavonoid, and polyphenol metabolism
Organism: Lactobacillus iners LactinV 11V1 d
12 reactions and 11 genes.
Reactions are grouped by the subsystem they have in other AGORA2 strains.

reaction | equation | compartment | EC | gene rule | PMID
AMZMT: S-Adenosyl-L-methionine:zymosterol C-methyltransferase | S-Adenosyl-L-methionine + zymosterol ⇌ S-Adenosyl-L-homocysteine + Fecosterol + proton | cytoplasm | - | WP_050777791.1 or HMPREF9214_RS04310 | -
CARTNLMT: S-Adenosyl-L-methionine: Cycloartenol Methyltransferase | S-Adenosyl-L-methionine + Cycloartenol ⇌ 24-Methylenecycloartanol + S-Adenosyl-L-homocysteine + proton | cytoplasm | - | WP_050777791.1 or HMPREF9214_RS04310 | -
HCCOAHCLT: hydroxycinnamoyl-CoA:anthocyanidin 3,5-diglucoside 5-O-glucoside-6-O-hydroxycinnamoyltransferase | Caffeoyl-CoA + Pelargonidin 3,5-di-beta-D-glucoside ⇌ Coenzyme A + proton + Pelargonidin 3-glucoside 5-caffeoylglucoside | cytoplasm | - | HMPREF9214_RS02925 | -
HCCOAHCMLT: hydroxycinnamoyl-CoA:anthocyanidin 3,5-diglucoside 5-O-glucoside-6-O-hydroxycinnamoyltransferase | Caffeoyl-CoA + Delphinidin 3,5-diglucoside ⇌ Coenzyme A + Delphinidin 3-glucoside 5-caffoyl-glucoside + proton | cytoplasm | - | HMPREF9214_RS02925 | -
HCCOAHCT: hydroxycinnamoyl-CoA:anthocyanidin 3,5-diglucoside 5-O-glucoside-6-O-hydroxycinnamoyltransferase | 4-coumaroyl-CoA(4-) + Pelargonidin 3,5-di-beta-D-glucoside ⇌ Pelargonidin 3-O-beta-D-glucoside 5-O-(6-coumaroyl-beta-D-glucoside) + Coenzyme A | cytoplasm | - | HMPREF9214_RS02925 | -
HCLCOAHCT: hydroxycinnamoyl-CoA:anthocyanidin 3,5-diglucoside 5-O-glucoside-6-O-hydroxycinnamoyltransferase | 4-coumaroyl-CoA(4-) + Delphinidin 3,5-diglucoside ⇌ Delphinidin 3-O-beta-D-glucoside 5-O-(6-coumaroyl-beta-D-glucoside) + Coenzyme A | cytoplasm | - | HMPREF9214_RS02925 | -
HCMLCOAHCLT: hydroxycinnamoyl-CoA:anthocyanidin 3,5-diglucoside 5-O-glucoside-6-O-hydroxycinnamoyltransferase | Caffeoyl-CoA + Cyanin ⇌ Cyanidin 3-glucoside 5-caffeoylglucoside + Coenzyme A + proton | cytoplasm | - | HMPREF9214_RS02925 | -
HCMLCOAHCT: hydroxycinnamoyl-CoA:anthocyanidin 3,5-diglucoside 5-O-glucoside-6-O-hydroxycinnamoyltransferase | 4-coumaroyl-CoA(4-) + Cyanin ⇌ Cyanidin 3-O-beta-D-glucoside 5-O-(6-coumaroyl-beta-D-glucoside) + Coenzyme A | cytoplasm | - | HMPREF9214_RS02925 | -
TMCOR: thiomorpholine-3-carboxylate:NADP+ 5,6-oxidoreductase | Nicotinamide adenine dinucleotide phosphate + Thiomorpholine 3-carboxylate ⇌ 3,4-Dehydrothiomorpholine-3-carboxylate + proton + Nicotinamide adenine dinucleotide phosphate - reduced | cytoplasm | - | WP_006729735.1 | -
TMRPNCOR: thiomorpholine-3-carboxylate:NAD+ 5,6-oxidoreductase | Nicotinamide adenine dinucleotide + Thiomorpholine 3-carboxylate ⇌ 3,4-Dehydrothiomorpholine-3-carboxylate + proton + Nicotinamide adenine dinucleotide - reduced | cytoplasm | - | WP_006729735.1 | -
VXNTHNNI: violaxanthin-neoxanthin isomerase (epoxide-opening) | Violaxanthin ⇌ Neoxanthin | cytoplasm | - | WP_006730576.1 or HMPREF9214_RS03580 or G6Z82_RS02865 [WP_006730030.1] or HMPREF9214_RS01595 or HMPREF9214_RS06155 or WP_006731057.1 or WP_006730360.1 | -
VXTHNNXI: violaxanthin-neoxanthin isomerase (epoxide-opening) | 9-cis-Neoxanthin ⇌ 9-cis-Violaxanthin | cytoplasm | - | HMPREF9214_RS03580 or WP_006730576.1 or HMPREF9214_RS01595 or G6Z82_RS02865 [WP_006730030.1] or HMPREF9214_RS06155 or WP_006731057.1 or WP_006730360.1 | -